KBase model GCF_000875755.1: Glycine, serine and threonine metabolism
Organism: Mycoplasma yeatsii GM274B
7 reactions and 1 gene.
The model file names no subsystems; reactions are grouped by the subsystem or pathway that their identifiers have in BiGG, VMH, KEGG or MetaCyc, so a group may be only a fragment of its pathway.

1. 5,10-Methylenetetrahydrofolate:glycine hydroxymethyltransferase (rxn00692_c0), EC 2.1.2.1
   H2O + Glycine + 5-10-Methylenetetrahydrofolate <-> L-Serine + Tetrahydrofolate  (cytosol)
   Genes: MYE_RS00660
   KEGG R00945

2. ATP:L-aspartate 4-phosphotransferase (rxn00337_c0), EC 2.7.2.4
   ATP + L-Aspartate -> ADP + 4-Phospho-L-aspartate  (cytosol)
   KEGG R00480

3. L-Aspartate-4-semialdehyde:NADP+ oxidoreductase (phosphorylating) (rxn01643_c0), EC 1.2.1.11
   NADPH + H+ + 4-Phospho-L-aspartate -> NADP + Phosphate + L-Aspartate4-semialdehyde  (cytosol)
   KEGG R02291

4. glycine:oxygen oxidoreductase (deaminating) (rxn00269_c0), EC 1.4.3.19, 1.4.3.2, 1.4.3.3
   H2O + O2 + Glycine -> NH3 + H2O2 + Glyoxalate  (cytosol)
   KEGG R00366

5. L-threonine ammonia-lyase (2-oxobutanoate-forming) (rxn00737_c0), EC 4.3.1.19
   L-Threonine -> NH3 + 2-Oxobutyrate  (cytosol)
   KEGG R00996

6. Succinyl-CoA:glycine C-succinyl-transferase(decarboxylating) (rxn00599_c0), EC 2.3.1.37
   Glycine + H+ + Succinyl-CoA -> CoA + CO2 + 5-Aminolevulinate  (cytosol)
   KEGG R00830

7. L-serine ammonia-lyase (rxn00165_c0), EC 4.2.1.13, 4.3.1.17, 4.3.1.19
   NH3 + Pyruvate -> L-Serine  (cytosol)
   KEGG R00220